Oxidative Phosphorylation (SMP0419331)

Organism: Alistipes shahii WAL 8301
Category: Metabolite Pathway / Metabolic
Propagated by homology from SMP0000936

Description:
The process of oxidative phosphorylation involves multiple interactions of ubiquinone with succinic acid, resulting in a fumaric acid and ubiquinol. Ubiquinone interacts with succinic acid through a succinate:quinone oxidoreductase resulting in a fumaric acid an ubiquinol. This enzyme has various cofactors, ferroheme b, 2FE-2S, FAD, and 3Fe-4S iron-sulfur cluster. Then 2 ubiquinol interact with oxygen and 4 hydrogen ion through a cytochrome bd-I terminal oxidase resulting in a 4 hydrogen ion transferred into the periplasmic space, 2 water returned into the cytoplasm and 2 ubiquinone, which stay in the inner membrane. The ubiquinone interacts with succinic acid through a succinate:quinone oxidoreductase resulting in a fumaric acid an ubiquinol. Then 2 ubiquinol interacts with oxygen and 4 hydrogen ion through a cytochrome bd-II terminal oxidase resulting in a 4 hydrogen ion transferred into the periplasmic space, 2 water returned into the cytoplasm and 2 ubiquinone, which stay in the inner membrane. The ubiquinone interacts with succinic acid through a succinate:quinone oxidoreductase resulting in a fumaric acid an ubiquinol. The 2 ubiquinol interact with oxygen and 8 hydrogen ion through a cytochrome bo terminal oxidase resulting in a 8 hydrogen ion transferred into the periplasmic space, 2 water returned into the cytoplasm and 2 ubiquinone, which stays in the inner membrane. The ubiquinone then interacts with 5 hydrogen ion through a NADH dependent ubiquinone oxidoreductase I resulting in NAD, hydrogen ion released into the periplasmic space and an ubiquinol. The ubiquinol is then processed reacting with oxygen, and 4 hydrogen through a ion cytochrome bd-I terminal oxidase resulting in 4 hydrogen ions released into the periplasmic space, 2 water molecules into the cytoplasm and 2 ubiquinones. The ubiquinone then interacts with 5 hydrogen ion through a NADH dependent ubiquinone oxidoreductase I resulting in NAD, hydrogen ion released into the periplasmic space and an ubiquinol. The 2 ubiquinol interact with oxygen and 8 hydrogen ion through a cytochrome bo terminal oxidase resulting in a 8 hydrogen ion transferred into the periplasmic space, 2 water returned into the cytoplasm and 2 ubiquinone, which stays in the inner membrane.